mbry_add_from_modelseed_4.xml_model (xinlia/BuildGEM): Histidine metabolism
Organism: Methylocystis bryophila
11 reactions.
The model file names no subsystems; reactions are grouped by the subsystem or pathway that their identifiers have in BiGG, VMH, KEGG or MetaCyc, so a group may be only a fragment of its pathway.

reaction | equation | compartment | EC | gene rule | PMID
Imidazole acetaldehyde:NAD+ oxidoreductase | Imidazole acetaldehyde + H2O + NAD => 4-Imidazoleacetate + NADH + 2 H+ | cytosol | 1.2.1.3 | - | -
Phosphoribosyl-ATP pyrophosphohydrolase | H2O + Phosphoribosyl-ATP => PPi + 2 H+ + Phosphoribosyl-AMP | cytosol | 3.6.1.31 | - | -
1-(5-phospho-D-ribosyl)-AMP 1,6-hydrolase | Phosphoribosyl-AMP + H2O => phosphoribosylformiminoaicar-phosphate | cytosol | 3.5.4.19 | - | -
N-(5'-Phospho-D-ribosylformimino)-5-amino-1- (5''-phospho-D-ribosyl)-4-imidazolecarboxamide ketol-isomerase | phosphoribosylformiminoaicar-phosphate => phosphoribulosylformimino-AICAR-phosphate | cytosol | 5.3.1.16 | - | -
D-erythro-1-(Imidazol-4-yl)glycerol 3-phosphate hydro-lyase | D-erythro-imidazol-glycerol-phosphate => H2O + imidazole acetol-phosphate | cytosol | 4.2.1.19 | - | -
5-Amino-2-oxopentanoate:2-oxoglutarate aminotransferase | L-histidinol-phosphate + 2-Oxoglutarate <=> imidazole acetol-phosphate + L-Glutamate | cytosol | 2.6.1.9 | - | -
Imidazole-glycerol-3-phosphate synthase | L-Glutamate + H+ + D-erythro-imidazol-glycerol-phosphate + AICAR => L-Glutamine + phosphoribulosylformimino-AICAR-phosphate | cytosol | 4.1.3.-, 2.4.2.-, 4.3.2.10 | - | -
1-(5-phospho-D-ribosyl)-ATP:diphosphate phospho-alpha-D-ribosyl-transferase | Phosphoribosyl-ATP + PPi + H+ <=> ATP + PRPP | cytosol | 2.4.2.17 | - | -
N-Methylhistamine:oxygen oxidoreductase (deaminating) (copper-containing) | 3-Methylhistamine + H2O + O2 => Methylimidazoleacetaldehyde + NH3 + H2O2 | cytosol | 1.4.3.4 | - | -
L-Histidinol:NAD+ oxidoreductase | L-Histidinol + NAD => NADH + H+ + L-Histidinal | cytosol | 1.1.1.23 | - | -
L-Histidinal:NAD+ oxidoreductase | L-Histidinal + H2O + NAD => L-Histidine + NADH + 2 H+ | cytosol | 1.1.1.23 | - | -